Sulfur metabolism in Escherichia coli P0305260 10
Subsystem of AGORA2 Escherichia coli P0305260 10, a genome-scale metabolic model of Escherichia coli P0305260 10, version 2.01. It holds 8 reactions and 10 genes.

1. Adenosine phosphosulfate reductase (Menaquinol), EC 1.8.4.8
   Menaquinol 8 + Phosphoadenosine phosphosulfate → 2 H+ + Menaquinone 8 + adenosine 3,5-bismonophosphate(4-) + Sulfite  (cytosol)
   Genes: 1116084.3.2931_12.peg

2. sulfite reductase (NADPH2), EC 1.8.1.2
   5 H+ + 3 NADPH + Sulfite → 3 H2O + Hydrogen sulfide + 3 NADP+  (cytosol)
   Genes: 1116084.3.2932_14.peg or 1116084.3.2933_15.peg

3. Thiosulfate Sulfurtransferase, EC 2.8.1.1
   hydrogen cyanide + thiosulfate(2-) ⇌ H+ + Sulfite + thiocyanate  (cytosol)
   Genes: ECP030526010_RS18515
   MetaNetX MNXR68599

4. Sulfate adenyltransferase, EC 2.7.7.4
   ATP + GTP + H2O + sulfate → 5-adenylyl sulfate(2-) + GDP + phosphate + Diphosphate  (cytosol)
   Genes: ECP030526010_RS14935 and ECP030526010_RS14930
   MetaNetX MNXR69878

5. Taurine dioxygenase, EC 1.14.11.17
   2-Oxoglutarate + O2 + Taurine → Aminoacetaldehyde + CO2 + H+ + Sulfite + Succinate  (cytosol)
   Genes: ECP030526010_RS02300
   MetaNetX MNXR69939

6. FMN-dependent monooxygenase taurine
   Reduced FMN + O2 + Taurine → Aminoacetaldehyde + FMN + H2O + H+ + Sulfite  (cytosol)
   Genes: ECP030526010_RS04705
   MetaNetX MNXR82821

7. AMP,sulfite:thioredoxin-disulfide oxidoreductase(adenosine-5-phosphosulfate-forming), EC 1.8.4.10
   H2O + Phosphoadenosine phosphosulfate + Reduced thioredoxin → AMP + 2 H+ + phosphate + Sulfite + Oxidized thioredoxin  (cytosol)
   Genes: ECP030526010_RS14985 and unknown gene
   MetaNetX MNXR81713

8. Thioredoxin reductase (EC 1.8.1.9)
   H+ + NADPH + Oxidized thioredoxin ⇌ NADP+ + Reduced thioredoxin  (cytosol)
   Genes: ECP030526010_RS04465
   MetaNetX MNXR84310

Genes: 1116084.3.2931_12.peg, ECP030526010_RS14985, ECP030526010_RS14935, ECP030526010_RS14930, 1116084.3.2932_14.peg, 1116084.3.2933_15.peg, ECP030526010_RS02300, ECP030526010_RS04705, ECP030526010_RS18515, ECP030526010_RS04465